One subsystem of GCF_964063415.1_Latilactobacillus_sakei_J33_protein_gapfilled_noO2_appliedMedium (Shinzen31/models_gapfilled), a genome-scale metabolic model of an organism or community that the file does not name: 7 reactions and 4 genes.
The model file names no subsystems; reactions are grouped by the subsystem or pathway that their identifiers have in BiGG, VMH, KEGG or MetaCyc, so a group may be only a fragment of its pathway.

reaction | equation | compartment | EC | gene rule | PMID
L-quinate:NAD+ 3-oxidoreductase | Quinate + NAD <=> 5-Dehydroquinate + NADH + H+ | cytosol | 1.1.1.24, 1.1.1.282 | WP_011374594.1 | -
L-quinate:NADP+ 3-oxidoreductase | NADP + Quinate <=> NADPH + H+ + 5-Dehydroquinate | cytosol | 1.1.1.282 | WP_011374594.1 | -
Shikimate:NADP+ 3-oxidoreductase | Shikimate + NADP <=> 3-Dehydroshikimate + NADPH + H+ | cytosol | 1.1.1.25, 1.1.1.282 | WP_011374594.1 | -
shikimate:NAD+ 3-oxidoreductase | NAD + Shikimate <=> NADH + H+ + 3-Dehydroshikimate | cytosol | 1.1.1.-, 1.1.1.282 | WP_011374594.1 | -
Phosphoenolpyruvate:D-erythrose-4-phosphate C-(1-carboxyvinyl)transferase (phosphate hydrolysing, 2-carboxy-2-oxoethyl-forming) | H2O + Phosphoenolpyruvate + D-Erythrose4-phosphate => Phosphate + DAHP | cytosol | 2.5.1.54, 4.1.2.15 | WP_011374595.1 | -
2-Dehydro-3-deoxy-D-arabino-heptonate 7-phosphate phosphate-lyase (cyclyzing) | DAHP => Phosphate + 5-Dehydroquinate | cytosol | 4.2.3.4 | WP_061827008.1 | -
ATP:shikimate 3-phosphotransferase | ATP + Shikimate => 3-phosphoshikimate + ADP + H+ | cytosol | 2.7.1.71 | WP_011374597.1 | -

Subsystem: Phenylalanine, tyrosine and tryptophan biosynthesis